Glycine, serine, alanine, and threonine metabolism in an organism or community that the file does not name
Subsystem of iAF692-acetate (desmondlun/MOST), a genome-scale metabolic model of an organism or community that the file does not name. It holds 3 reactions.
The model file names no subsystems; reactions are grouped by the subsystem or pathway that their identifiers have in BiGG, VMH, KEGG or MetaCyc, so a group may be only a fragment of its pathway.

1. glycine hydroxymethyltransferase (GHMT2)
   L-Serine + 5 6 7 8-Tetrahydrofolate -> Glycine + H2O + 5 10-Methylenetetrahydrofolate  (cytosol)

2. Threonine Aldolase (THRAr)
   L-Threonine <-> Acetaldehyde + Glycine  (cytosol)

3. aspartate kinase irreversible (ASPKi)
   L-Aspartate + ATP -> 4-Phospho-L-aspartate + ADP  (cytosol)